Glyoxylate and Dicarboxylate Metabolism in Bacteroides thetaiotaomicron VPI-5482
Subsystem of modelJoint_HS_ALL_c400 (opencobra/cobratoolbox), a genome-scale metabolic model of Bacteroides thetaiotaomicron VPI-5482. It holds 15 reactions and 40 genes.

1. GLYCTO1p
   HSo2 + HSglyclt -> HSh2o2 + HSglx  (compartment x)
   Genes: (51179.1) or (54363.1) or (51179.2)

2. GLXO2p
   HSo2 + HSh2o + HSglx -> HSh + HSh2o2 + HSoxa  (compartment x)
   Genes: (54363.1) or (51179.2) or (51179.1)

3. KHK2
   HSatp + HSxylu-D -> HSh + HSadp + HSxu1p-D  (cytosol)
   Genes: (3795.1) or (3795.2)

4. GLYCLTDy
   HSh + HSnadph + HSglx -> HSnadp + HSglyclt  (cytosol)
   Genes: 9380.1

5. HPYRDC
   HSh + HShpyr -> HSco2 + HSgcald  (cytosol)

6. FBA4
   HSxu1p-D <-> HSdhap + HSgcald  (cytosol)
   Genes: (226.2) or (229.1) or (226.3) or (230.1) or (226.1)

7. GCALDD
   HSh2o + HSnad + HSgcald -> 2 HSh + HSnadh + HSglyclt  (cytosol)
   Genes: (218.1) or (223.1) or (8854.2) or (224.1) or (222.1) or (8854.1) or (221.1) or (216.1) or (8854.3) or (501.1) or (220.1)

8. HPYRR2x
   HSh + HSnadh + HShpyr -> HSnad + HSglyc-S  (cytosol)
   Genes: (3948.1) or (197257.1) or (3945.1) or (160287.1) or (3945.1 and 3939.1) or (92483.1) or (3939.1) or (197257.2) or (3948.2)

9. GLXO1
   HSh2o + HSnad + HSglx -> 2 HSh + HSnadh + HSoxa  (cytosol)
   Genes: (3939.1) or (55293.1) or (3945.1 and 3939.1) or (197257.1) or (92483.1) or (3945.1) or (160287.1) or (3948.1) or (197257.2) or (3948.2)

10. HPYRRy
   HSh + HSnadph + HShpyr -> HSnadp + HSglyc-R  (cytosol)
   Genes: 9380.1

11. GLYCK2
   HSatp + HSglyc-R -> HSh + HSadp + HS2pg  (cytosol)

12. PGLYCP
   HSh2o + HS2pglyc -> HSpi + HSglyclt  (cytosol)
   Genes: 283871.1

13. GCALDDm
   HSh2o + HSnad + HSgcald -> 2 HSh + HSnadh + HSglyclt  (mitochondrion)
   Genes: (4329.1) or (7915.1) or (8659.1) or (5832.1) or (217.1) or (7915.2) or (219.1) or (8659.2)

14. GLYCLTDym
   HSh + HSnadph + HSglx -> HSnadp + HSglyclt  (mitochondrion)

15. HPYRDCm
   HSh + HShpyr -> HSco2 + HSgcald  (mitochondrion)